One subsystem of Roseibacterium-elongatum (paromita98/RECONSTRUCTION-OF-GENOME-SCALE-METABOLIC-MODEL), a genome-scale metabolic model of Roseicyclus elongatus: 59 reactions and 12 genes.

1. 2,5-dioxopentanoate:NADP+ 5-oxidoreductase, EC 1.2.1.3, 1.1.1.70
   H2O + NADP + 2,5-Dioxopentanoate <-> 2 H+ + 2-Oxoglutarate + NADPH  (cytosol)
   Genes: NZ_CP004372_1_1262271_1260901 or NZ_CP004372_1_2198519_2197092 or NZ_CP004372_1_3537424_3536006 or NZ_CP004372_1_561584_560139 or NZ_CP004372_1_776110_774680

2. Acetaldehyde:NAD+ oxidoreductase, EC 1.2.1.3, 1.1.1.70
   H2O + NAD + Acetaldehyde -> 2 H+ + NADH + Acetate  (cytosol)
   Genes: NZ_CP004372_1_1262271_1260901 or NZ_CP004372_1_1632638_1631514 or NZ_CP004372_1_2198519_2197092 or NZ_CP004372_1_3537424_3536006 or NZ_CP004372_1_561584_560139 or NZ_CP004372_1_776110_774680

3. 3-aminopropanal:NAD+ oxidoreductase, EC 1.2.1.3, 1.1.1.70
   2 H+ + NADH + beta-Alanine <-> H2O + NAD + 3-Aminopropanal  (cytosol)
   Genes: NZ_CP004372_1_1262271_1260901 or NZ_CP004372_1_1632638_1631514 or NZ_CP004372_1_2198519_2197092 or NZ_CP004372_1_3537424_3536006 or NZ_CP004372_1_561584_560139 or NZ_CP004372_1_776110_774680

4. Butanoate:CoA ligase (AMP-forming), EC 6.2.1.3
   ATP + CoA + Butyrate -> PPi + H+ + AMP + Butyryl-CoA  (cytosol)
   Genes: NZ_CP004372_1_176448_174988

5. Palmitate:CoA ligase (AMP-forming), EC 6.2.1.3
   ATP + CoA + Palmitate -> PPi + H+ + AMP + Palmitoyl-CoA  (cytosol)
   Genes: NZ_CP004372_1_176448_174988

6. D-Glyceraldehyde:NAD+ oxidoreductase, EC 1.2.1.3, 1.1.1.70
   H2O + NAD + D-Glyceraldehyde -> 2 H+ + NADH + Glycerate  (cytosol)
   Genes: NZ_CP004372_1_1262271_1260901 or NZ_CP004372_1_2198519_2197092 or NZ_CP004372_1_3537424_3536006 or NZ_CP004372_1_561584_560139 or NZ_CP004372_1_776110_774680

7. 4-Aminobutyraldehyde:NAD+ oxidoreductase, EC 1.2.1.3, 1.1.1.70
   H2O + NADP + 4-Aminobutanal -> 2 H+ + NADPH + GABA  (cytosol)
   Genes: NZ_CP004372_1_1262271_1260901 or NZ_CP004372_1_2198519_2197092 or NZ_CP004372_1_3537424_3536006 or NZ_CP004372_1_561584_560139 or NZ_CP004372_1_776110_774680

8. 4-aminobutanal:NAD+ 1-oxidoreductase, EC 1.2.1.3, 1.1.1.70
   H2O + NAD + 4-Aminobutanal -> 2 H+ + NADH + GABA  (cytosol)
   Genes: NZ_CP004372_1_1262271_1260901 or NZ_CP004372_1_2198519_2197092 or NZ_CP004372_1_3537424_3536006 or NZ_CP004372_1_561584_560139 or NZ_CP004372_1_776110_774680

9. Indole-3-acetaldehyde:NAD+ oxidoreductase, EC 1.2.1.3, 1.1.1.70
   H2O + NAD + Indoleacetaldehyde <-> 2 H+ + NADH + Indoleacetate  (cytosol)
   Genes: NZ_CP004372_1_1262271_1260901 or NZ_CP004372_1_2198519_2197092 or NZ_CP004372_1_3537424_3536006 or NZ_CP004372_1_561584_560139 or NZ_CP004372_1_776110_774680

10. 2-Propyn-1-al:NAD+ oxidoreductase, EC 1.2.1.3, 1.1.1.70
   H2O + NAD + 2-Propyn-1-al <-> 2 H+ + NADH + Propynoate  (cytosol)
   Genes: NZ_CP004372_1_1262271_1260901 or NZ_CP004372_1_2198519_2197092 or NZ_CP004372_1_3537424_3536006 or NZ_CP004372_1_561584_560139 or NZ_CP004372_1_776110_774680

11. D-Glucuronolactone:NAD+ oxidoreductase, EC 1.2.1.3, 1.1.1.70
   2 H2O + NAD + Glucurone -> 3 H+ + NADH + D-Glucarate  (cytosol)
   Genes: NZ_CP004372_1_1262271_1260901 or NZ_CP004372_1_2198519_2197092 or NZ_CP004372_1_3537424_3536006 or NZ_CP004372_1_561584_560139 or NZ_CP004372_1_776110_774680

12. 4-Trimethylammoniobutanal:NAD+ 1-oxidoreductase, EC 1.2.1.47
   H2O + NAD + 4-Trimethylammoniobutanal <-> 2 H+ + NADH + gamma-butyrobetaine  (cytosol)
   Genes: NZ_CP004372_1_1262271_1260901 or NZ_CP004372_1_1632611_1631493 or NZ_CP004372_1_2198498_2197077 or NZ_CP004372_1_3537403_3535997 or NZ_CP004372_1_561584_560139 or NZ_CP004372_1_776110_774680

13. 3,4-Dihydroxyphenylacetaldehyde:NAD+ oxidoreductase, EC 1.2.1.3, 1.1.1.70
   H2O + NAD + Protocatechuatealdehyde <-> 2 H+ + NADH + Homoprotocatechuate  (cytosol)
   Genes: NZ_CP004372_1_1262271_1260901 or NZ_CP004372_1_1632638_1631514 or NZ_CP004372_1_2198519_2197092 or NZ_CP004372_1_3537424_3536006 or NZ_CP004372_1_561590_560148 or NZ_CP004372_1_776110_774680

14. (S)-Methylmalonate semialdehyde:NAD+ oxidoreductase, EC 1.2.1.3, 1.1.1.70
   H2O + NAD + 3-Oxo-2-methylpropanoate <-> 2 H+ + NADH + Methylmalonate  (cytosol)
   Genes: NZ_CP004372_1_1262271_1260901 or NZ_CP004372_1_2198519_2197092 or NZ_CP004372_1_3537424_3536006 or NZ_CP004372_1_561584_560139 or NZ_CP004372_1_776110_774680

15. Imidazole acetaldehyde:NAD+ oxidoreductase, EC 1.2.1.3, 1.1.1.70
   H2O + NAD + Imidazole acetaldehyde <-> 2 H+ + NADH + 4-Imidazoleacetate  (cytosol)
   Genes: NZ_CP004372_1_1262271_1260901 or NZ_CP004372_1_2198519_2197092 or NZ_CP004372_1_3537424_3536006 or NZ_CP004372_1_561584_560139 or NZ_CP004372_1_776110_774680

16. 3alpha,7alpha-Dihydroxy-5beta-cholestan-26-al:NAD+ oxidoreductase, EC 1.2.1.3, 1.1.1.70
   H2O + NAD + 3alpha,7alpha-Dihydroxy-5beta-cholestan-26-al <-> 2 H+ + NADH + 3alpha,7alpha-Dihydroxy-5beta-cholestanate  (cytosol)
   Genes: NZ_CP004372_1_1262271_1260901 or NZ_CP004372_1_2198519_2197092 or NZ_CP004372_1_3537424_3536006 or NZ_CP004372_1_561584_560139 or NZ_CP004372_1_776110_774680

17. 3,4-Dihydroxymandelaldehyde:NAD+ oxidoreductase, EC 1.2.1.3, 1.1.1.70
   H2O + NAD + 3,4-Dihydroxymandelaldehyde <-> 2 H+ + NADH + Dihydroxymandelic acid  (cytosol)
   Genes: NZ_CP004372_1_1262271_1260901 or NZ_CP004372_1_1632638_1631514 or NZ_CP004372_1_2198519_2197092 or NZ_CP004372_1_3537424_3536006 or NZ_CP004372_1_561584_560139 or NZ_CP004372_1_776110_774680

18. 3-Methoxy-4-hydroxyphenylglycolaldehyde:NAD+ oxidoreductase, EC 1.2.1.3, 1.1.1.70
   H2O + NAD + 3-Methoxy-4-hydroxyphenylglycolaldehyde <-> 2 H+ + NADH + Vanillylmandelic acid  (cytosol)
   Genes: NZ_CP004372_1_1262271_1260901 or NZ_CP004372_1_1632638_1631514 or NZ_CP004372_1_2198519_2197092 or NZ_CP004372_1_3537424_3536006 or NZ_CP004372_1_561584_560139 or NZ_CP004372_1_776110_774680

19. 5-Hydroxyindoleacetaldehyde:NAD+ oxidoreductase, EC 1.2.1.3, 1.1.1.70
   H2O + NAD + 5-Hydroxyindoleacetaldehyde <-> 2 H+ + NADH + 5-Hydroxyindoleacetate  (cytosol)
   Genes: NZ_CP004372_1_1262271_1260901 or NZ_CP004372_1_2198519_2197092 or NZ_CP004372_1_3537424_3536006 or NZ_CP004372_1_561584_560139 or NZ_CP004372_1_776110_774680

20. N4-Acetylaminobutanal:NAD+ oxidoreductase, EC 1.2.1.3, 1.1.1.70
   H2O + NAD + N4-Acetylaminobutanal <-> 2 H+ + NADH + 4-Acetamidobutanoate  (cytosol)
   Genes: NZ_CP004372_1_1262271_1260901 or NZ_CP004372_1_2198519_2197092 or NZ_CP004372_1_3537424_3536006 or NZ_CP004372_1_561584_560139 or NZ_CP004372_1_776110_774680

21. Chloroacetaldehyde:NAD+ oxidoreductase, EC 1.2.1.3, 1.1.1.70
   H2O + NAD + 2-Chloroethanal <-> 2 H+ + NADH + Chloroacetic acid  (cytosol)
   Genes: NZ_CP004372_1_1262271_1260901 or NZ_CP004372_1_2198519_2197092 or NZ_CP004372_1_3537424_3536006 or NZ_CP004372_1_561584_560139 or NZ_CP004372_1_776110_774680

22. Aldehyde:NAD+ oxidoreductase, EC 1.2.1.3, 1.1.1.70
   H2O + NAD + Perillaldehyde <-> 2 H+ + NADH + Perillic acid  (cytosol)
   Genes: NZ_CP004372_1_1262271_1260901 or NZ_CP004372_1_2198519_2197092 or NZ_CP004372_1_3537424_3536006 or NZ_CP004372_1_561584_560139 or NZ_CP004372_1_776110_774680

23. Arachidonic acid:oxygen 1-oxidoreductase, EC 1.14.15.3
   H+ + O2 + NADPH + Arachidonate -> H2O + NADP + 20-HETE  (cytosol)

24. FACOAL140(ISO), EC 6.2.1.3
   ATP + CoA + fa1 -> PPi + AMP + fa1coa  (cytosol)
   Genes: NZ_CP004372_1_176448_174988

25. FACOAL150(anteiso), EC 6.2.1.3
   ATP + CoA + fa4 -> PPi + AMP + fa4coa  (cytosol)
   Genes: NZ_CP004372_1_176448_174988

26. FACOAL150(ISO), EC 6.2.1.3
   ATP + CoA + fa3 -> PPi + AMP + fa3coa  (cytosol)
   Genes: NZ_CP004372_1_176448_174988

27. FACOAL160(ISO), EC 6.2.1.3
   ATP + CoA + fa6 -> PPi + AMP + fa6coa  (cytosol)
   Genes: NZ_CP004372_1_176448_174988

28. FACOAL170(anteiso), EC 6.2.1.3
   ATP + CoA + fa12 -> PPi + AMP + fa12coa  (cytosol)
   Genes: NZ_CP004372_1_176448_174988

29. FACOAL170(ISO), EC 6.2.1.3
   ATP + CoA + fa11 -> PPi + AMP + fa11coa  (cytosol)
   Genes: NZ_CP004372_1_176448_174988

30. acyl-coenzyme A ligase, EC 6.2.1.3
   ATP + CoA + Myristic acid -> PPi + H+ + AMP + Myristoyl-CoA  (cytosol)
   Genes: NZ_CP004372_1_176448_174988

31. Rubredoxin:NAD+ oxidoreductase, EC 1.18.1.3
   H+ + NAD + 2 Reduced rubredoxin <-> NADH + 2 Oxidized rubredoxin  (cytosol)
   Genes: NZ_CP004372_1_1407751_1408890

32. Octane,reduced-rubredoxin:oxygen 1-oxidoreductase, EC 1.14.15.3
   2 H+ + O2 + 2 Reduced rubredoxin + Octane -> H2O + 2 Oxidized rubredoxin + 1-Octanol  (cytosol)

33. fatty-acid-CoA ligase (decanoate transport via vectoral Co-A coupling), EC 6.2.1.3
   ATP [cytosol] + CoA [cytosol] + H+ [extracellular space] + Decanoate [extracellular space] -> PPi [cytosol] + 2 H+ [cytosol] + AMP [cytosol] + Decanoyl-CoA [cytosol]
   Genes: NZ_CP004372_1_176448_174988

34. fatty-acid-CoA ligase (dodecanoate transport via vectoral Co-A coupling), EC 6.2.1.3
   ATP [cytosol] + CoA [cytosol] + H+ [extracellular space] + ddca [extracellular space] -> PPi [cytosol] + 2 H+ [cytosol] + AMP [cytosol] + Lauroyl-CoA [cytosol]
   Genes: NZ_CP004372_1_176448_174988

35. fatty-acid-CoA ligase (tetradecanoate transport via vectoral Co-A coupling), EC 6.2.1.3
   ATP [cytosol] + CoA [cytosol] + H+ [extracellular space] + Myristic acid [extracellular space] -> PPi [cytosol] + 2 H+ [cytosol] + AMP [cytosol] + Myristoyl-CoA [cytosol]
   Genes: NZ_CP004372_1_176448_174988

36. fatty-acid-CoA ligase (tetradecenoate transport via vectoral Co-A coupling), EC 6.2.1.3
   ATP [cytosol] + CoA [cytosol] + H+ [extracellular space] + tetradecenoate [extracellular space] -> PPi [cytosol] + H+ [cytosol] + AMP [cytosol] + Tetradecenoyl-CoA [cytosol]
   Genes: NZ_CP004372_1_176448_174988

37. fatty-acid-CoA ligase (hexadecanoate transport via vectoral Co-A coupling), EC 6.2.1.3
   ATP [cytosol] + CoA [cytosol] + H+ [extracellular space] + Palmitate [extracellular space] -> PPi [cytosol] + 2 H+ [cytosol] + AMP [cytosol] + Palmitoyl-CoA [cytosol]
   Genes: NZ_CP004372_1_176448_174988

38. fatty-acid-CoA ligase (hexadecenoate transport via vectoral Co-A coupling), EC 6.2.1.3
   ATP [cytosol] + CoA [cytosol] + H+ [extracellular space] + hexadecenoate [extracellular space] -> PPi [cytosol] + H+ [cytosol] + AMP [cytosol] + Hexadecenoyl-CoA [cytosol]
   Genes: NZ_CP004372_1_176448_174988

39. fatty-acid-CoA ligase (octadecanoate transport via vectoral Co-A coupling), EC 6.2.1.3
   ATP [cytosol] + CoA [cytosol] + H+ [extracellular space] + ocdca [extracellular space] -> PPi [cytosol] + 2 H+ [cytosol] + AMP [cytosol] + strcoa [cytosol]
   Genes: NZ_CP004372_1_176448_174988

40. fatty-acid-CoA ligase (octadecenoate transport via vectoral Co-A coupling), EC 6.2.1.3
   ATP [cytosol] + CoA [cytosol] + H+ [extracellular space] + octadecenoate [extracellular space] -> PPi [cytosol] + H+ [cytosol] + AMP [cytosol] + Octadecenoyl-CoA [cytosol]
   Genes: NZ_CP004372_1_176448_174988

41. fatty-acid-CoA ligase (hexanoate transport via vectoral Co-A coupling), EC 6.2.1.3
   ATP [cytosol] + CoA [cytosol] + H+ [extracellular space] + Hexanoate [extracellular space] -> PPi [cytosol] + 2 H+ [cytosol] + AMP [cytosol] + Hexanoyl-CoA [cytosol]
   Genes: NZ_CP004372_1_176448_174988

42. fatty-acid-CoA ligase (octanoate transport via vectoral Co-A coupling), EC 6.2.1.3
   ATP [cytosol] + CoA [cytosol] + H+ [extracellular space] + octanoate [extracellular space] -> PPi [cytosol] + 2 H+ [cytosol] + AMP [cytosol] + Octanoyl-CoA [cytosol]
   Genes: NZ_CP004372_1_176448_174988

43. fatty-acid--CoA ligase (octadecynoate), EC 6.2.1.3
   ATP + CoA + octadecynoate -> PPi + AMP + Octadecynoyl-CoA  (cytosol)
   Genes: NZ_CP004372_1_176448_174988

44. acyl-coenzyme A ligase, EC 6.2.1.3
   ATP + CoA + ocdca -> PPi + H+ + AMP + strcoa  (cytosol)
   Genes: NZ_CP004372_1_176448_174988

45. acyl-coenzyme A ligase, EC 6.2.1.3
   ATP + CoA + ddca -> PPi + H+ + AMP + Lauroyl-CoA  (cytosol)
   Genes: NZ_CP004372_1_176448_174988

46. fatty-acid--CoA ligase (decanoate), peroxisomal, EC 6.2.1.3
   ATP + CoA + Decanoate -> PPi + H+ + AMP + Decanoyl-CoA  (cytosol)
   Genes: NZ_CP004372_1_176448_174988

47. 1-octanal dehydrogenase (NAD+), EC 1.2.1.3, 1.1.1.70
   H2O + NAD + octanal <-> 2 H+ + NADH + octanoate  (cytosol)
   Genes: NZ_CP004372_1_1262271_1260901 or NZ_CP004372_1_2198519_2197092 or NZ_CP004372_1_3537424_3536006 or NZ_CP004372_1_561584_560139 or NZ_CP004372_1_776110_774680

48. octanoyl-CoA ligase, EC 6.2.1.3
   ATP + CoA + octanoate -> PPi + H+ + AMP + Octanoyl-CoA  (cytosol)
   Genes: NZ_CP004372_1_176448_174988

49. fatty aldehyde dehydrogenase, EC 1.2.1.3, 1.1.1.70
   H2O + NAD + 1-Octanal <-> 2 H+ + NADH + octanoate  (cytosol)
   Genes: NZ_CP004372_1_1262271_1260901 or NZ_CP004372_1_2198519_2197092 or NZ_CP004372_1_3537424_3536006 or NZ_CP004372_1_561584_560139 or NZ_CP004372_1_776110_774680

50. fatty-acid--CoA ligase (Iso-C16:1), EC 6.2.1.3
   ATP + CoA + Fatty acid (Iso-C16:1) <-> PPi + H+ + AMP + Iso-C16:1 CoA  (cytosol)
   Genes: NZ_CP004372_1_176448_174988

51. fatty-acid--CoA ligase (anteiso-C17:1), EC 6.2.1.3
   ATP + CoA + Fatty acid (Anteiso-C17:1) <-> PPi + H+ + AMP + Anteiso-C17:1 CoA  (cytosol)
   Genes: NZ_CP004372_1_176448_174988

52. fatty-acid--CoA ligase (Iso-C17:1), EC 6.2.1.3
   ATP + CoA + Fatty acid (Iso-C17:1) <-> PPi + H+ + AMP + Iso-C17:1 CoA  (cytosol)
   Genes: NZ_CP004372_1_176448_174988

53. fatty-acid--CoA ligase (Iso-C14:0), EC 6.2.1.3
   ATP + CoA + fa1 -> PPi + AMP + Iso-C14:0 CoA  (cytosol)
   Genes: NZ_CP004372_1_176448_174988

54. fatty-acid--CoA ligase (anteiso-C15:0), EC 6.2.1.3
   ATP + CoA + fa4 -> PPi + AMP + Anteiso-C15:0 CoA  (cytosol)
   Genes: NZ_CP004372_1_176448_174988

55. fatty-acid--CoA ligase (Iso-C15:0), EC 6.2.1.3
   ATP + CoA + fa3 -> PPi + AMP + Iso-C15:0 CoA  (cytosol)
   Genes: NZ_CP004372_1_176448_174988

56. fatty-acid--CoA ligase (Iso-C16:0), EC 6.2.1.3
   ATP + CoA + fa6 -> PPi + AMP + Iso-C16:0 CoA  (cytosol)
   Genes: NZ_CP004372_1_176448_174988

57. fatty-acid--CoA ligase (Iso-C17:0), EC 6.2.1.3
   ATP + CoA + fa11 -> PPi + AMP + Iso-C17:0 CoA  (cytosol)
   Genes: NZ_CP004372_1_176448_174988

58. acyl coa transferase (c18:1(c9)), EC 6.2.1.3
   ATP + CoA + Oleate -> PPi + H+ + AMP + cis-octadec-9-enoyl-coa  (cytosol)
   Genes: NZ_CP004372_1_176448_174988

59. 3-Butyn-1-al:NAD+ oxidoreductase, EC 1.2.1.3, 1.1.1.70
   H2O + NAD + 3-Butyn-1-al <-> 2 H+ + NADH + 3-Butynoate  (cytosol)
   Genes: NZ_CP004372_1_1262271_1260901 or NZ_CP004372_1_2198519_2197092 or NZ_CP004372_1_3537424_3536006 or NZ_CP004372_1_561584_560139 or NZ_CP004372_1_776110_774680

Subsystem: octane oxidation